Lactobacillus rhamnosus strain 116 (Tjmoutinho/Lactobacillus): Primary bile acid biosynthesis
Organism: Lacticaseibacillus rhamnosus
6 reactions and 2 genes.
The model file names no subsystems; reactions are grouped by the subsystem or pathway that their identifiers have in BiGG, VMH, KEGG or MetaCyc, so a group may be only a fragment of its pathway.

1. chenodeoxycholoyltaurine amidohydrolase (rxn02796_c), EC 3.5.1.24, 3.5.1.74
   H2O + Taurochenodeoxycholate <=> Taurine + Chenodiol  (cytosol)
   Genes: 47715__SBML_DOTWSBML_DOT__peg_._611

2. Taurocholate amidohydrolase (rxn02015_c), EC 3.5.1.24
   H2O + Taurocholate <=> Taurine + Cholate  (cytosol)
   Genes: 47715__SBML_DOTWSBML_DOT__peg_._611

3. Glycocholate amidohydrolase (rxn04068_c), EC 3.5.1.24
   H2O + Glycocholate <=> Glycine + Cholate  (cytosol)
   Genes: 47715__SBML_DOTWSBML_DOT__peg_._611

4. Glycochenodeoxycholate amidohydrolase (rxn02795_c), EC 3.5.1.24
   H2O + Glycochenodeoxycholate <=> Glycine + Chenodiol  (cytosol)
   Genes: 47715__SBML_DOTWSBML_DOT__peg_._611

5. 3alpha,7alpha,12alpha-trihydroxy-5beta-cholanoyl-CoA:propanoyl-CoA C-acyltransferase (rxn02639_c), EC 2.3.1.176
   Propionyl-CoA + Choloyl-CoA <=> CoA + 3alpha,7alpha,12alpha-Trihydroxy-5beta-24-oxocholestanoyl-CoA  (cytosol)
   Genes: 47715__SBML_DOTWSBML_DOT__peg_._1479

6. Propanoyl-CoA:acetyl-CoA C-acyltransferase (rxn14138_c), EC 2.3.1.176
   Propionyl-CoA + Chenodeoxycholoyl-CoA <=> CoA + 3alpha,7alpha-Dihydroxy-5beta-24-oxocholestanoyl-CoA  (cytosol)
   Genes: 47715__SBML_DOTWSBML_DOT__peg_._1479